AGORA2 Mycobacterium abscessus 3A 0930 S: Butanoate metabolism
Organism: Mycobacterium abscessus 3A 0930 S
8 reactions and 35 genes.
Reactions are grouped by the subsystem they have in other AGORA2 strains.

- H+ + trans-Hex-2-enoyl-CoA + NADH <-> Hexanoyl-CoA (n-C6:0CoA) + NAD+ in the cytoplasm. acyl-CoA dehydrogenase (hexanoyl-CoA) (EC 1.3.8.1), encoded by HJ92_RS15745 or HJ92_RS03845 or HJ92_RS13995 or HJ92_RS07850 or HJ92_RS11065 or HJ92_RS08315.
- Hydroxymethylglutaryl-CoA -> Acetoacetate + Acetyl-CoA in the cytoplasm. Hydroxymethylglutaryl-CoA lyase (EC 4.1.3.4), encoded by HJ92_RS02330 or HJ92_RS03655.
- D-Malate + NAD+ -> CO2 + NADH + Pyruvate in the cytoplasm. malate decarboxylating oxidoreductase (decarboxylating) (EC 1.1.1.83), encoded by HJ92_RS03465 and HJ92_RS03465.
- Acetoacetyl-CoA + H+ + NADPH -> (S)-3-hydroxybutanoyl-CoA(4-) + NADP+ in the cytoplasm. acetoacetyl-CoA reductase reversible, encoded by HJ92_RS05060 or HJ92_RS03125 or HJ92_RS00135 or HJ92_RS00140.
- (S)-3-hydroxybutanoyl-CoA(4-) <-> (R)-3-hydroxybutanoyl-CoA(4-) in the cytoplasm. (S)-3-Hydroxybutanoyl-coa[c] 3-epimerase (EC 5.1.2.3), encoded by HJ92_RS23280.
- H2O + NAD+ + Succinic semialdehyde <-> 2 H+ + NADH + Succinate in the cytoplasm. succinate-semialdehyde dehydrogenase (NAD), reversible (EC 1.2.1.16, 1.2.1.24), encoded by HJ92_RS03915 or HJ92_RS08385.
- crotonoyl-CoA(4-) + H+ + NADH <-> Butanoyl-CoA + NAD+ in the cytoplasm. acyl-CoA dehydrogenase (butanoyl-CoA) (EC 1.3.8.1), encoded by HJ92_RS11065 or HJ92_RS08315 or HJ92_RS13995 or HJ92_RS07850 or HJ92_RS15745 or HJ92_RS03845 or HJ92_RS22210 or HJ92_RS16320 or HJ92_RS24060 or HJ92_RS00605 or HJ92_RS10500 or HJ92_RS07855 or HJ92_RS10100 or HJ92_RS07575 or HJ92_RS01135 or HJ92_RS07660 or HJ92_RS17235 or HJ92_RS15425 or HJ92_RS14000 or HJ92_RS18290 or HJ92_RS13990.
- Butanoyl-CoA + FAD -> crotonoyl-CoA(4-) + FADH2 in the cytoplasm. acyl-CoA dehydrogenase (butanoyl-CoA), encoded by HJ92_RS22195 or HJ92_RS17215 or HJ92_RS02880 or HJ92_RS17315.